Pseudomonas_aeruginosa_W91453_SEED_model (liaochen1988/Source_code_for_Pseudomonas_Metabolomics_Paper): Pentose and glucuronate interconversions
Organism: Pseudomonas aeruginosa
7 reactions and 13 genes.
The model file names no subsystems; reactions are grouped by the subsystem or pathway that their identifiers have in BiGG, VMH, KEGG or MetaCyc, so a group may be only a fragment of its pathway.

1. L Arabinose aldose ketose isomerase (rxn01292_c0), EC 5.3.1.4
   L-Arabinose ⇌ L-Ribulose  (cytosol_0)
   Genes: fig|287.6639.peg.3369 or fig|287.6639.peg.6699 or fig|287.6639.peg.3093 or fig|287.6639.peg.1565

2. D xylose aldose ketose isomerase (rxn01044_c0), EC 5.3.1.5
   Xylose ⇌ D-Lyxulose  (cytosol_0)
   Genes: fig|287.6639.peg.5852

3. ATP:D-xylulose 5-phosphotransferase (rxn01199_c0), EC 2.7.1.17
   ATP + D-Lyxulose ⇌ ADP + H+ + D-Xylulose5-phosphate  (cytosol_0)
   Genes: fig|287.6639.peg.3253

4. UTP:alpha-D-glucose-1-phosphate uridylyltransferase (rxn00213_c0), EC 2.7.7.9
   UTP + Glucose-1-phosphate ⇌ PPi + UDP-glucose  (cytosol_0)
   Genes: fig|287.6639.peg.3651

5. UDP glucose NAD 6 oxidoreductase (rxn00211_c0), EC 1.1.1.22
   H2O + 2 NAD + UDP-glucose ⇌ 2 NADH + 3 H+ + UDPglucuronate  (cytosol_0)
   Genes: fig|287.6639.peg.3652 or fig|287.6639.peg.1557

6. L-ribulose-5-phosphate 3-epimerase (rxn02321_c0), EC 5.-.-.-, 5.1.3.1, 5.1.3.22
   L-ribulose-5-phosphate ⇌ L-Xylulose 5-phosphate  (cytosol_0)
   Genes: fig|287.6639.peg.1929 or fig|287.6639.peg.6666

7. L xylulose 1 phosphate glycolaldehyde lyase glycerone phosphate forming (rxn01308_c0), EC 4.1.2.19
   L-Xylulose 1-phosphate ⇌ Glycerone-phosphate + Glycolaldehyde  (cytosol_0)
   Genes: fig|287.6639.peg.2547 or fig|287.6639.peg.1499

Genes: fig|287.6639.peg.3652, fig|287.6639.peg.1557, fig|287.6639.peg.3253, fig|287.6639.peg.3369, fig|287.6639.peg.6699, fig|287.6639.peg.3093, fig|287.6639.peg.1565, fig|287.6639.peg.5852, fig|287.6639.peg.3651, fig|287.6639.peg.1929, fig|287.6639.peg.6666, fig|287.6639.peg.2547, fig|287.6639.peg.1499